One subsystem of AGORA2 Staphylococcus aureus M0539, a genome-scale metabolic model of Staphylococcus aureus M0539, version 2.01: 6 reactions and 6 genes.

- D-Fructose 1-phosphate <-> Dihydroxyacetone phosphate + D-Glyceraldehyde in the cytosol. D-Fructose 1-Phosphate D-Glyceraldehyde-3-Phosphate-Lyase (EC 4.1.2.13), encoded by U1S_RS05115.
- ATP + D-Mannose -> ADP + H+ + D-Mannose 6-phosphate in the cytosol. Hexokinase (D-Mannose:ATP) (EC 2.7.1.1, 2.7.1.7), no gene assigned.
- D-Mannose 6-phosphate <-> D-Fructose 6-phosphate in the cytosol. Mannose-6-Phosphate Isomerase (EC 5.3.1.8), encoded by U1S_RS07650 or U1S_RS05205.
- D-Mannitol 1-phosphate + NAD+ <-> D-Fructose 6-phosphate + H+ + NADH in the cytosol. mannitol-1-phosphate 5-dehydrogenase (EC 1.1.1.17), encoded by U1S_RS05260.
- D-Mannose 1-phosphate <-> D-Mannose 6-phosphate in the cytosol. Phosphomannomutase (EC 5.4.2.8), encoded by U1S_RS06905.
- ATP + D-Fructose -> ADP + D-Fructose 6-phosphate + H+ in the cytosol. Hexokinase (D-Fructose:ATP) (EC 2.7.1.1, 2.7.1.4), encoded by U1S_RS04675.

Subsystem: Fructose and mannose metabolism